One subsystem of AGORA2 Enterococcus faecalis B2685, a genome-scale metabolic model of Enterococcus faecalis B2685, version 2.01: 6 reactions and 6 genes.

reaction | equation | compartment | EC | gene rule | PMID
glutamate racemase | D-Glutamate <=> L-glutamate | cytosol | 5.1.1.3 | 1157388.3.1075.peg | -
L-Alanine Transaminase | 2-Oxoglutarate + L-alanine <=> L-glutamate + Pyruvate | cytosol | 2.6.1.2 | 1157388.3.1259.peg | -
Glutamine Synthetase | ATP + L-glutamate + Ammonium => ADP + L-glutamine + H+ + phosphate | cytosol | 6.3.1.2 | 1157388.3.2064_18.peg | -
L-Glutamate:NADP+ oxidoreductase (transaminating) | 2 L-glutamate + NADP+ <=> 2-Oxoglutarate + L-glutamine + H+ + NADPH | cytosol | 1.4.1.13 | unknown gene and (SOI_RS16670 or SOI_RS16770) | -
glutamate synthase (NADH2) | 2-Oxoglutarate + L-glutamine + H+ + NADH => 2 L-glutamate + NAD+ | cytosol | 1.4.1.13 | 1157388.3.2354_2.peg | -
1-pyrroline-5-carboxylate dehydrogenase | 1-Pyrroline-5-carboxylate + 2 H2O + NAD+ => L-glutamate + H+ + NADH | cytosol | 1.5.1.12 | - | -

Genes: 1157388.3.1259.peg, 1157388.3.2064_18.peg, SOI_RS16670, SOI_RS16770, 1157388.3.1075.peg, 1157388.3.2354_2.peg

Subsystem: Glutamate metabolism